EMBL GEMs Prevotella baroniae DSM 16972 JCM 13447: Butanoate metabolism
Organism: Prevotella baroniae DSM 16972 JCM 13447
3 reactions and 1 gene.
The model file names no subsystems; reactions are grouped by the subsystem or pathway that their identifiers have in BiGG, VMH, KEGG or MetaCyc, so a group may be only a fragment of its pathway.

reaction | equation | compartment | EC | gene rule | PMID
Butyrate kinase | ATP + Butyrate (n-C4:0) → ADP + Butanoyl phosphate | cytosol | 2.7.2.7 | WP_027444709.1 | -
Phosphate butyryltransferase | Butanoyl-CoA + Phosphate ⇌ CoA + Butanoyl phosphate | cytosol | 2.3.1.19 | - | -
HCO3 equilibration reaction | CO2 + H2O ⇌ H+ + Bicarbonate | cytosol | 4.2.1.1 | none (spontaneous) | -